allOutput (diCenzo-GC/S_meliloti_pSymA_swapping): Transport (part 2 of 2)
Organism: an organism or community that the file does not name
228 reactions and 437 genes.
The model file names no subsystems; reactions are grouped by the subsystem or pathway that their identifiers have in BiGG, VMH, KEGG or MetaCyc, so a group may be only a fragment of its pathway.

- ATP [cytosol] + H2O [cytosol] + Putrescine [extracellular space] => H+ [cytosol] + ADP [cytosol] + Phosphate [cytosol] + Putrescine [cytosol]. Putrescine-ABC transport (EC 3.6.3.31), encoded by (smc00771 or smc04393) and (smb20380 or sma0953 or sma0391 or sma0526 or smc01631 or smb20363 or smb20281 or smc01653 or sma1754) and (smb20382 or smc00772) and (smb21275 or smc01634 or smc01655 or sma1751 or smb20282) and (smc01633 or sma0952 or sma1753 or smb20283 or smc01654 or smb21274) and (smc01652 or sma1755 or smc01632 or smb21273 or smb20284) and (smc00773 or smb20381).
- ATP [cytosol] + H2O [cytosol] + ala-L-Thr-L [extracellular space] => H+ [cytosol] + ADP [cytosol] + ala-L-Thr-L [cytosol] + Phosphate [cytosol]. Dipeptide transport via ABC system (ala-thr) (EC 3.A.1.5.-), encoded by (sma1379 or smb21037 or smc04037 or smc02025 or smc01525 or smb20476 or smc00786 or smb20108 or sma0302 or sma1438) or (sma0108 or smc02423 or smc04288 or sma1371 or sma1647 or sma2081 or smb21644) or (sma2075 or smb21196) or (sma1646 or sma2079 or smb20479 or sma0110 or smc01529 or sma1370) or (smc02830 or smb21198).
- ATP [cytosol] + H2O [cytosol] + D-Methionine [extracellular space] => H+ [cytosol] + ADP [cytosol] + Phosphate [cytosol] + D-Methionine [cytosol]. D-Methionine-ABC transport (EC 7.4.2.j), encoded by smc03157 and smc03158 and smc03159.
- ATP [cytosol] + H2O [cytosol] + gly-pro-L [extracellular space] => H+ [cytosol] + ADP [cytosol] + Phosphate [cytosol] + gly-pro-L [cytosol]. Dipeptide transport via ABC system (gly-pro-L) (EC 3.A.1.5.-), encoded by (sma1379 or smb21037 or smc04037 or smc02025 or smc01525 or smb20476 or smc00786 or smb20108 or sma0302 or sma1438) or (sma0108 or smc02423 or smc04288 or sma1371 or sma1647 or sma2081 or smb21644) or (sma2075 or smb21196) or (sma1646 or sma2079 or smb20479 or sma0110 or smc01529 or sma1370) or (smc02830 or smb21198).
- H+ [extracellular space] + Allantoin [extracellular space] <=> H+ [cytosol] + Allantoin [cytosol]. allantoin transport in via proton symport, encoded by smc00922.
- ATP [cytosol] + H2O [cytosol] + L-Glutamate [extracellular space] => H+ [cytosol] + ADP [cytosol] + Phosphate [cytosol] + L-Glutamate [cytosol]. L-Glutamate-ABC transport (EC 3.6.3.21), encoded by smc02121 and smc02119 and smc02118 and smc02120.
- ATP [cytosol] + H2O [cytosol] + fe3 [extracellular space] => H+ [cytosol] + ADP [cytosol] + Phosphate [cytosol] + fe3 [cytosol]. Fe3+-ABC transport (EC 3.6.3.30, 7.2.2.e), encoded by smc00784 and smc00775 and unknown gene.
- H2O [cytosol] => H2O [extracellular space]. H2Ot5, no gene assigned.
- CO2 [extracellular space] <=> CO2 [cytosol]. CO2 transport via diffusion, no gene assigned.
- O2 [extracellular space] <=> O2 [cytosol]. O2 transport via diffusion, no gene assigned.
- 4-Hydroxy-benzylalcohol [cytosol] => 4-Hydroxy-benzylalcohol [extracellular space]. transport of 4-hydroxybenzyl alcohol [extraorganism-cytosol](passive), no gene assigned.
- 5-Methylthioadenosine [cytosol] => 5-Methylthioadenosine [extracellular space]. 5mta transport irreversible, extracellular, encoded by unknown gene.
- ATP [cytosol] + H2O [cytosol] + Ribitol [extracellular space] => H+ [cytosol] + ADP [cytosol] + Phosphate [cytosol] + Ribitol [cytosol]. Adonitol ABC transport, encoded by smc01624 and smc01625 and smc01626 and smc01627 and smc01628.
- ATP [cytosol] + H2O [cytosol] + L-Lyxitol [extracellular space] => H+ [cytosol] + ADP [cytosol] + Phosphate [cytosol] + L-Lyxitol [cytosol]. L-arabitol ABC transport, encoded by smc01624 and smc01625 and smc01626 and smc01627 and smc01628.
- ATP [cytosol] + H2O [cytosol] + Homocitrate [extracellular space] => H+ [cytosol] + ADP [cytosol] + Phosphate [cytosol] + Homocitrate [cytosol]. Homocitrate ABC transport, encoded by unknown gene.
- N2 [extracellular space] <=> N2 [cytosol]. N2 gas transport by diffusion, no gene assigned.
- Cbl [extracellular space] <=> Cbl [cytosol]. cob(I)alamine transport by diffusion, no gene assigned.
- H2 [cytosol] => H2 [extracellular space]. H2 diffusion out, no gene assigned.
- ATP [cytosol] + H2O [cytosol] + D-Proline [extracellular space] => H+ [cytosol] + ADP [cytosol] + Phosphate [cytosol] + D-Proline [cytosol]. D-proline ABC transport, encoded by smb20263 and smb20264 and smb20265 and smb20266.
- ATP [cytosol] + H2O [cytosol] + Ectoine [extracellular space] => H+ [cytosol] + ADP [cytosol] + Phosphate [cytosol] + Ectoine [cytosol]. L-Ectoine ABC transport, encoded by smb20427 and smb20428 and smb20429 and smb20430.
- ATP [cytosol] + H2O [cytosol] + 5-Hydroxyectoine [extracellular space] => H+ [cytosol] + ADP [cytosol] + Phosphate [cytosol] + 5-Hydroxyectoine [cytosol]. Hydroxyectoine ABC transport, encoded by smb20427 and smb20428 and smb20429 and smb20430.
- ATP [cytosol] + H2O [cytosol] + L-Rhamnose [extracellular space] => H+ [cytosol] + ADP [cytosol] + Phosphate [cytosol] + L-Rhamnose [cytosol]. L-rhamnose ABC transport, encoded by smc02324 and smc02325 and smc03000 and smc03001 and smc03003.
- 2 H+ [extracellular space] + Malonate [extracellular space] <=> 2 H+ [cytosol] + Malonate [cytosol]. Malonate transport via proton symport, encoded by sma0151 and sma0155 and sma0157.
- ATP [cytosol] + H2O [cytosol] + Choline [extracellular space] => H+ [cytosol] + ADP [cytosol] + Phosphate [cytosol] + Choline [cytosol]. choline transport via ABC system (periplasm), encoded by smc02737 and smc02738 and smc02739.
- ATP [cytosol] + H2O [cytosol] + Ciliatine [extracellular space] => H+ [cytosol] + ADP [cytosol] + Phosphate [cytosol] + Ciliatine [cytosol]. 2-aminoethylphosphonate ABC transport, encoded by (smb21177 and smb21176 and smb21175 and smb21174) or unknown gene.
- ATP [cytosol] + H2O [cytosol] + Stachydrine [extracellular space] => H+ [cytosol] + ADP [cytosol] + Phosphate [cytosol] + Stachydrine [cytosol]. proline betaine transport in via ABC system, encoded by (smc00672 and smc00671 and smc00670) or (smc01642 and smc01643 and smc01644 and smc01645).
- 2 Na+ [extracellular space] + Stachydrine [extracellular space] <=> 2 Na+ [cytosol] + Stachydrine [cytosol]. proline betaine transport with Na+ symport, encoded by smb20333.
- ATP [cytosol] + H2O [cytosol] + Protocatechuate [extracellular space] => H+ [cytosol] + ADP [cytosol] + Phosphate [cytosol] + Protocatechuate [cytosol]. Protocatechuate ABC transport, encoded by smb20568 and smb20787 and smb20786 and smb20785 and smb20784.
- ATP [cytosol] + H2O [cytosol] + D-Chondrosamine [extracellular space] => H+ [cytosol] + ADP [cytosol] + Phosphate [cytosol] + D-Chondrosamine [cytosol]. D-galactosamine ABC transport, encoded by (smb21135 and smb21136 and smb21137 and smb21138) or (smb21216 and smb21219 and smb21220 and smb21221).
- Na+ [extracellular space] + D-Alanine [extracellular space] => D-Alanine [cytosol] + Na+ [cytosol]. D-alanine:sodium symport, encoded by smc04263.
- ATP [cytosol] + H2O [cytosol] + Agmatine [extracellular space] => H+ [cytosol] + ADP [cytosol] + Phosphate [cytosol] + Agmatine [cytosol]. Agmatine ABC transport, encoded by smc01652 and smc01653 and smc01654 and smc01655.
- ATP [cytosol] + H2O [cytosol] + L-Homoserine [extracellular space] => H+ [cytosol] + ADP [cytosol] + Phosphate [cytosol] + L-Homoserine [cytosol]. Homoserine ABC transport, encoded by smc02219 and unknown genes.
- ATP [cytosol] + H2O [cytosol] + Citrulline [extracellular space] => H+ [cytosol] + ADP [cytosol] + Phosphate [cytosol] + Citrulline [cytosol]. L-citrulline ABC transport, encoded by smb21095 and smb21096 and smb21097 and unknown gene.
- ATP [cytosol] + H2O [cytosol] + L-Tyrosine [extracellular space] => H+ [cytosol] + ADP [cytosol] + Phosphate [cytosol] + L-Tyrosine [cytosol]. L-tyrosine ABC transport, encoded by smc02118 and smc02119 and smc02120 and smc02121.
- ATP [cytosol] + H2O [cytosol] + L-Phenylalanine [extracellular space] => H+ [cytosol] + ADP [cytosol] + Phosphate [cytosol] + L-Phenylalanine [cytosol]. L-phenylalanine ABC transport, encoded by smc02118 and smc02119 and smc02120 and smc02121.
- ATP [cytosol] + H2O [cytosol] + L-Threonine [extracellular space] => L-Threonine [cytosol] + H+ [cytosol] + ADP [cytosol] + Phosphate [cytosol]. L-threonine ABC transport, encoded by smc02118 and smc02119 and smc02120 and smc02121.
- ATP [cytosol] + H2O [cytosol] + L-Cysteine [extracellular space] => H+ [cytosol] + ADP [cytosol] + Phosphate [cytosol] + L-Cysteine [cytosol]. L-cysteine ABC transport, encoded by smc02118 and smc02119 and smc02120 and smc02121.
- ATP [cytosol] + H2O [cytosol] + L-Serine [extracellular space] => H+ [cytosol] + ADP [cytosol] + Phosphate [cytosol] + L-Serine [cytosol]. L-serine ABC transport (EC 3.6.3.21), encoded by smc02118 and smc02119 and smc02120 and smc02121.
- ATP [cytosol] + H2O [cytosol] + L-Glutamine [extracellular space] => H+ [cytosol] + ADP [cytosol] + Phosphate [cytosol] + L-Glutamine [cytosol]. L-glutamine ABC transport (EC 3.6.3.21, 7.4.2.1), encoded by smc02118 and smc02119 and smc02120 and smc02121.
- ATP [cytosol] + H2O [cytosol] + L-Alanine [extracellular space] => H+ [cytosol] + ADP [cytosol] + L-Alanine [cytosol] + Phosphate [cytosol]. L-alanine ABC transport (EC 3.6.3.22), encoded by smc02118 and smc02119 and smc02120 and smc02121.
- ATP [cytosol] + H2O [cytosol] + Pyruvate [extracellular space] => H+ [cytosol] + ADP [cytosol] + Phosphate [cytosol] + Pyruvate [cytosol]. Pyruvate ABC transport, encoded by (smb21351 and smb21352 and smb21353) or (smc02772 and smc02773 and smc02774).
- Phosphoenolpyruvate [cytosol] + D-Mannose [extracellular space] <=> Pyruvate [cytosol] + D-mannose-6-phosphate [cytosol]. D-mannose transport via PEP:Pyr PTS (periplasm), encoded by smc02753.
- ATP [cytosol] + H2O [cytosol] + trans-4-Hydroxy-L-proline [extracellular space] => H+ [cytosol] + ADP [cytosol] + Phosphate [cytosol] + trans-4-Hydroxy-L-proline [cytosol]. trans-4-hydroxy-L-proline ABC transport, encoded by smb20263 and smb20264 and smb20265 and smb20266.
- ATP [cytosol] + H2O [cytosol] + cis-4-Hydroxy-D-proline [extracellular space] => H+ [cytosol] + ADP [cytosol] + Phosphate [cytosol] + cis-4-Hydroxy-D-proline [cytosol]. cis-4-hydroxy-D-proline ABC transport, encoded by smb20263 and smb20264 and smb20265 and smb20266.
- ATP [cytosol] + H2O [cytosol] + D-Fructose [extracellular space] => H+ [cytosol] + ADP [cytosol] + Phosphate [cytosol] + D-Fructose [cytosol]. D-fructose ABC transport, encoded by smc02171 and smc02170 and smc02169.
- ATP [cytosol] + H2O [cytosol] + Glycerol [extracellular space] => H+ [cytosol] + ADP [cytosol] + Phosphate [cytosol] + Glycerol [cytosol]. Glycerol ABC transport, encoded by smc02514 and smc02515 and smc02516 and smc02517 and smc02518 and smc02519.
- 2 H+ [extracellular space] + L-Malate [extracellular space] <=> 2 H+ [cytosol] + L-Malate [cytosol]. L-malate transport via proton symport (2 H) (periplasm), encoded by smb20611.
- 2 H+ [extracellular space] + D-Malate [extracellular space] <=> 2 H+ [cytosol] + D-Malate [cytosol]. D-malate transport via proton symport (2 H) (periplasm), encoded by smb20611.
- ATP [cytosol] + H2O [cytosol] + D-Mannitol [extracellular space] => H+ [cytosol] + ADP [cytosol] + Phosphate [cytosol] + D-Mannitol [cytosol]. D-mannitol ABC transport, encoded by smc02514 and smc02515 and smc02516 and smc02517 and smc02518 and smc02519.
- ATP [cytosol] + H2O [cytosol] + Sorbitol [extracellular space] => H+ [cytosol] + ADP [cytosol] + Phosphate [cytosol] + Sorbitol [cytosol]. D-sorbitol ABC transport, encoded by smc01624 and smc01625 and smc01626 and smc01627 and smc01628.
- ATP [cytosol] + H2O [cytosol] + L-Fucose [extracellular space] => H+ [cytosol] + ADP [cytosol] + Phosphate [cytosol] + L-Fucose [cytosol]. L-fucose ABC transport, encoded by (smc02774 and smc02773 and smc02772) or (smb21103 and smb21104 and smb21105 and smb21106) or (smb20442 and smb20443 and smb20444) or (sma0197 and sma0198 and sma0199 and sma0203).
- ATP [cytosol] + H2O [cytosol] + TRHL [extracellular space] => H+ [cytosol] + ADP [cytosol] + Phosphate [cytosol] + TRHL [cytosol]. D-trehalose ABC transport (EC 3.6.3.18), encoded by (smb20325 and smb20326 and smb20327 and smb20328) or (smc03061 and smc03062 and smc03063 and smc03065).
- ATP [cytosol] + H2O [cytosol] + Palatinose [extracellular space] => H+ [cytosol] + ADP [cytosol] + Phosphate [cytosol] + Palatinose [cytosol]. Palatinose ABC transport, encoded by smb20325 and smb20326 and smb20327 and smb20328.
- ATP [cytosol] + H2O [cytosol] + Amylotriose [extracellular space] => H+ [cytosol] + ADP [cytosol] + Phosphate [cytosol] + Amylotriose [cytosol]. Maltotriose ABC transport (EC 3.6.3.18), encoded by smb20325 and smb20326 and smb20327 and smb20328.
- ATP [cytosol] + H2O [cytosol] + Melibiose [extracellular space] => H+ [cytosol] + ADP [cytosol] + Phosphate [cytosol] + Melibiose [cytosol]. D-melibiose ABC transport, encoded by smb21644 and smb21645 and smb21646 and smb21647.
- ATP [cytosol] + H2O [cytosol] + Sucrose [extracellular space] => H+ [cytosol] + ADP [cytosol] + Phosphate [cytosol] + Sucrose [cytosol]. Sucrose ABC transport, encoded by (smb20325 and smb20326 and smb20327 and smb20328) or (smc03061 and smc03062 and smc03063 and smc03065).
- ATP [cytosol] + H2O [cytosol] + L-Leucine [extracellular space] => H+ [cytosol] + ADP [cytosol] + Phosphate [cytosol] + L-Leucine [cytosol]. L-leucine ABC transport (EC 3.6.3.22), encoded by smc02829 and smc02830 and smc02831 and smc02832.
- ATP [cytosol] + H2O [cytosol] + Galactose [extracellular space] => H+ [cytosol] + ADP [cytosol] + Phosphate [cytosol] + Galactose [cytosol]. D-galactose ABC transport, encoded by (smb20893 and smb20894 and smb20895) or unknown gene.
- ATP [cytosol] + H2O [cytosol] + L-Inositol [extracellular space] => H+ [cytosol] + ADP [cytosol] + Phosphate [cytosol] + L-Inositol [cytosol]. M-inositol ABC transport, encoded by smb20712 and smb20713 and smb20714.
- ATP [cytosol] + H2O [cytosol] + L-Asparagine [extracellular space] => H+ [cytosol] + ADP [cytosol] + Phosphate [cytosol] + L-Asparagine [cytosol]. L-asparagine ABC transport (EC 3.6.3.21), encoded by sma0104 and sma0105 and sma0106 and sma0108 and sma0110.
- ATP [cytosol] + H2O [cytosol] + CELB [extracellular space] => H+ [cytosol] + ADP [cytosol] + Phosphate [cytosol] + CELB [cytosol]. D-cellobiose ABC transport, encoded by smc04256 and smc04257 and smc04258 and smc04259.
- ATP [cytosol] + H2O [cytosol] + D-Arabinose [extracellular space] => H+ [cytosol] + ADP [cytosol] + Phosphate [cytosol] + D-Arabinose [cytosol]. D-arabinose ABC transport, encoded by sma0197 and sma0198 and sma0199 and sma0203.
- ATP [cytosol] + H2O [cytosol] + L-Arabinose [extracellular space] => H+ [cytosol] + ADP [cytosol] + Phosphate [cytosol] + L-Arabinose [cytosol]. L-arabinose ABC transport, encoded by smb20893 and smb20894 and smb20895.
- ATP [cytosol] + H2O [cytosol] + Uridine [extracellular space] => H+ [cytosol] + ADP [cytosol] + Phosphate [cytosol] + Uridine [cytosol]. Uridine ABC transport, encoded by smc01823 and smc01825 and smc01826 and smc01827.
- ATP [cytosol] + H2O [cytosol] + GLUM [extracellular space] => H+ [cytosol] + ADP [cytosol] + Phosphate [cytosol] + GLUM [cytosol]. D-glucosamine ABC transport, encoded by (smb21135 and smb21136 and smb21137 and smb21138) or (smb21216 and smb21219 and smb21220 and smb21221) or unknown gene.
- ATP [cytosol] + H2O [cytosol] + Melitose [extracellular space] => H+ [cytosol] + ADP [cytosol] + Phosphate [cytosol] + Melitose [cytosol]. D-raffinose ABC transport, encoded by smb21644 and smb21645 and smb21646 and smb21647.
- ATP [cytosol] + H2O [cytosol] + Phycite [extracellular space] => H+ [cytosol] + ADP [cytosol] + Phosphate [cytosol] + Phycite [cytosol]. I-erythritol ABC transport, encoded by smc01624 and smc01625 and smc01626 and smc01627 and smc01628.
- ATP [cytosol] + H2O [cytosol] + D-Tagatose [extracellular space] => H+ [cytosol] + ADP [cytosol] + Phosphate [cytosol] + D-Tagatose [cytosol]. D-tagatose ABC transport, encoded by (sma2305 and sma2307 and sma2309 and sma2311) or (smb21421 and smb21422 and smb21423) or (smb21375 and smb21376 and smb21377).
- ATP [cytosol] + H2O [cytosol] + Gynesine [extracellular space] => H+ [cytosol] + ADP [cytosol] + Phosphate [cytosol] + Gynesine [cytosol]. Trigonelline ABC transport, encoded by sma0799 and sma0800 and sma0802 and sma0803.
- ATP [cytosol] + H2O [cytosol] + Salicin [extracellular space] => H+ [cytosol] + ADP [cytosol] + Phosphate [cytosol] + Salicin [cytosol]. Salicin ABC transport, encoded by smc04256 and smc04257 and smc04258 and smc04259.
- ATP [cytosol] + H2O [cytosol] + Dulcose [extracellular space] => H+ [cytosol] + ADP [cytosol] + Phosphate [cytosol] + Dulcose [cytosol]. Dulcitol ABC transport, encoded by (smc01496 and smc01497 and smc01498 and smc01499) or (smb21375 and smb21376 and smb21377).
- ATP [cytosol] + H2O [cytosol] + LACT [extracellular space] => H+ [cytosol] + ADP [cytosol] + Phosphate [cytosol] + LACT [cytosol]. alpha-D-lactose ABC transport, encoded by smb21652 and smb21653 and smb21654 and smb20002.
- ATP [cytosol] + H2O [cytosol] + Lactulose [extracellular space] => H+ [cytosol] + ADP [cytosol] + Phosphate [cytosol] + Lactulose [cytosol]. Lactulose ABC transport, encoded by (smb20929 and smb20930 and smb20931) or (smb21652 and smb21653 and smb21654 and smb20002).
- ATP [cytosol] + H2O [cytosol] + Methyl beta-D-galactoside [extracellular space] => H+ [cytosol] + ADP [cytosol] + Phosphate [cytosol] + Methyl beta-D-galactoside [cytosol]. Methyl beta-D-galactopyranoside ABC transport, encoded by (smb20929 and smb20930 and smb20931) or (smb21652 and smb21653 and smb21654 and smb20002).
- ATP [cytosol] + H2O [cytosol] + Gentiobiose [extracellular space] => H+ [cytosol] + ADP [cytosol] + Phosphate [cytosol] + Gentiobiose [cytosol]. Gentiobiose ABC transport, encoded by smc04256 and smc04257 and smc04258 and smc04259.
- ATP [cytosol] + H2O [cytosol] + Dextrin [extracellular space] => H+ [cytosol] + ADP [cytosol] + Phosphate [cytosol] + Dextrin [cytosol]. Dextrin ABC transport, encoded by smc04393 and smc04394 and smc04395 and smc04396.
- ATP [cytosol] + H2O [cytosol] + D-Psicose [extracellular space] => H+ [cytosol] + ADP [cytosol] + Phosphate [cytosol] + D-Psicose [cytosol]. Psicose ABC transport, encoded by smb20484 and smb20485 and smb20486 and smb20487.
- Laminarin [extracellular space] => Laminarin [cytosol]. Laminarin transport via diffusion, no gene assigned.
- b-Methyl-D-Glucoside [extracellular space] => b-Methyl-D-Glucoside [cytosol]. b-Methyl-D-Glucoside transport via diffusion, no gene assigned.
- Pectin [extracellular space] => Pectin [cytosol]. Pectin transport via diffusion, no gene assigned.
- D-Lyxitol [extracellular space] => D-Lyxitol [cytosol]. D-arabitol transport via diffusion, no gene assigned.
- Stachyose [extracellular space] => Stachyose [cytosol]. Stachyose transport via diffusion, no gene assigned.
- (R)-3-Hydroxybutanoate [extracellular space] => (R)-3-Hydroxybutanoate [cytosol]. (R)-3-hydroxybutyric acid transport via diffusion, no gene assigned.
- N-Acetyl-D-mannosamine [extracellular space] => N-Acetyl-D-mannosamine [cytosol]. N-Acetyl-D-mannosamine transport via diffusion, no gene assigned.
- Acetate [extracellular space] => Acetate [cytosol]. Acetic Acid transport via diffusion, no gene assigned.
- Formate [extracellular space] => Formate [cytosol]. Formic Acid transport via diffusion, no gene assigned.
- 3 H+ [cytosol] + Formate [cytosol] + Ubiquinone-8 [cytosol] => CO2 [cytosol] + 2 H+ [extracellular space] + Ubiquinol-8 [cytosol]. formate dehydrogenase (quinone-8: 2 protons) (EC 1.2.2.1), encoded by sma0002 and sma0005 and sma0007 and sma0009.
- Acetoacetate [extracellular space] => Acetoacetate [cytosol]. Acetoacetic Acid transport via diffusion, no gene assigned.
- Glycogen [extracellular space] => Glycogen [cytosol]. Glycogen transport via diffusion, no gene assigned.
- L-Lactate [extracellular space] => L-Lactate [cytosol]. L-Lactic Acid transport via diffusion, no gene assigned.
- Adenosine [extracellular space] => Adenosine [cytosol]. Adenosine transport via diffusion, no gene assigned.
- GABA [extracellular space] => GABA [cytosol]. gamma-Amino Butyric Acid transport via diffusion, no gene assigned.
- N-Acetyl-D-glucosamine [extracellular space] => N-Acetyl-D-glucosamine [cytosol]. N-Acetyl-D-Glucosamine transport via diffusion, no gene assigned.
- Aminoethanol [extracellular space] => Aminoethanol [cytosol]. 2-Aminoethanol transport via diffusion, no gene assigned.
- Xanthosine [extracellular space] => Xanthosine [cytosol]. Xanthosine transport via diffusion, no gene assigned.
- Thymine [extracellular space] => Thymine [cytosol]. Thymine transport via diffusion, no gene assigned.
- 5-Oxoproline [extracellular space] => 5-Oxoproline [cytosol]. L-Pyroglutamic Acid transport via diffusion, no gene assigned.
- Formamide [extracellular space] => Formamide [cytosol]. Formamide transport via diffusion, no gene assigned.
- Cytidine [extracellular space] => Cytidine [cytosol]. Cytidine transport via diffusion, no gene assigned.
- Guanosine [extracellular space] => Guanosine [cytosol]. Guanosine transport via diffusion, no gene assigned.
- Adenine [extracellular space] => Adenine [cytosol]. Adenine transport via diffusion, no gene assigned.
- D-Glutamate [extracellular space] => D-Glutamate [cytosol]. D-glutamic acid transport via diffusion, no gene assigned.
- Methanamine [extracellular space] => Methanamine [cytosol]. Methylamine transport via diffusion, no gene assigned.
- Guanine [extracellular space] => Guanine [cytosol]. Guanine transport via diffusion, no gene assigned.
- Biuret [extracellular space] => Biuret [cytosol]. Biuret transport via diffusion, no gene assigned.
- Tyramine [extracellular space] => Tyramine [cytosol]. Tyramine transport via diffusion, no gene assigned.
- Thymidine [extracellular space] => Thymidine [cytosol]. Thymidine transport via diffusion, no gene assigned.
- Inosine [extracellular space] => Inosine [cytosol]. Inosine transport via diffusion, no gene assigned.
- Urate [extracellular space] => Urate [cytosol]. Urate transport via diffusion, no gene assigned.
- Histamine [extracellular space] => Histamine [cytosol]. Histamine transport via diffusion, no gene assigned.
- D-Aspartate [extracellular space] => D-Aspartate [cytosol]. D-aspartic acid transport via diffusion, no gene assigned.
- 5-Aminopentanoate [extracellular space] => 5-Aminopentanoate [cytosol]. 5-Aminovaleric acid transport via diffusion, no gene assigned.
- D-Lysine [extracellular space] => D-Lysine [cytosol]. D-lysine transport via diffusion, no gene assigned.
- Ethylamine [extracellular space] => Ethylamine [cytosol]. Ethylamine transport via diffusion, no gene assigned.
- N-Acetyl-D-chondrosamine [extracellular space] => N-Acetyl-D-chondrosamine [cytosol]. N-Acetyl-D-Galactosamine transport via diffusion, no gene assigned.
- Epsilcapramine [extracellular space] => Epsilcapramine [cytosol]. 6-Aminocaproic acid transport via diffusion, no gene assigned.
- D-Mannosamine [extracellular space] => D-Mannosamine [cytosol]. Mannosamine transport via diffusion, no gene assigned.
- Phenethylamine [extracellular space] => Phenethylamine [cytosol]. Phenylethylamine transport via diffusion, no gene assigned.
- Acetamide [extracellular space] => Acetamide [cytosol]. Acetamide transport via diffusion, no gene assigned.
- Methane [extracellular space] <=> Methane [cytosol]. Methane transport via diffusion, no gene assigned.
- H+ [extracellular space] + K+ [extracellular space] + Zn2+ [cytosol] <=> H+ [cytosol] + K+ [cytosol] + Zn2+ [extracellular space]. ZN2t4, encoded by smc04167.
- ATP [cytosol] + H2O [cytosol] + Zn2+ [extracellular space] => H+ [cytosol] + ADP [cytosol] + Phosphate [cytosol] + Zn2+ [cytosol]. Zinc-ABC transport (EC 3.A.1.15.-, 7.2.2.s), encoded by smc04244 and smc04245 and smc04243.
- H+ [extracellular space] + L-Lysine [cytosol] <=> H+ [cytosol] + L-Lysine [extracellular space]. LYSt3r, encoded by smc01425.
- ATP [cytosol] + H2O [cytosol] + L-Lysine [extracellular space] => H+ [cytosol] + ADP [cytosol] + Phosphate [cytosol] + L-Lysine [cytosol]. L-lysine ABC transport (EC 3.6.3.21), encoded by sma0104 and sma0105 and sma0106 and sma0108 and sma0110.
- ATP [cytosol] + H2O [cytosol] + Mn2+ [extracellular space] => H+ [cytosol] + ADP [cytosol] + Phosphate [cytosol] + Mn2+ [cytosol]. Manganese-ABC transport (EC 3.6.3.35, 3.A.1.15.-, 7.2.2.c), encoded by smc02508 and smc02507 and smc02509 and smc02506.
- H+ [extracellular space] + Mn2+ [cytosol] <=> H+ [cytosol] + Mn2+ [extracellular space]. manganese (Mn+2) transport out via proton antiport (periplasm), encoded by smc02724.
- H+ [extracellular space] + Mn2+ [extracellular space] => H+ [cytosol] + Mn2+ [cytosol]. manganese transport in via proton symport (EC 2.A.55.-.-), encoded by sma1115.
- ATP [cytosol] + H2O [cytosol] + D-Ribose [extracellular space] => H+ [cytosol] + ADP [cytosol] + Phosphate [cytosol] + D-Ribose [cytosol]. D-Ribose ABC transport (EC 3.6.3.17), encoded by (smb20316 or smb21345 or smb20349) and (sma1421 or smb20017 or smb20507 or sma1998 or smb20855 or smb21344 or smb20718 or sma0270 or smb20351 or smb20503 or smb20673) and (smb20486 or smb20719 or smc02452 or smb20352 or sma0198 or smc02031 or sma1424 or smc03814 or sma0271 or smb20318 or smb20125 or sma1996 or smb20903 or smb20315 or smb20672 or smb20854 or smc02019 or smb20621 or smb20929 or smb21342).
- ATP [cytosol] + H2O [cytosol] + D-Ribose [cytosol] => H+ [cytosol] + ADP [cytosol] + Phosphate [cytosol] + D-Ribose [extracellular space]. D-ribose transport out via ABC system (EC 3.A.1.2.-), encoded by (smb20316 or smb21345 or smb20349) and (sma1421 or smb20017 or smb20507 or sma1998 or smb20855 or smb21344 or smb20718 or sma0270 or smb20351 or smb20503 or smb20673) and (smb20486 or smb20719 or smc02452 or smb20352 or sma0198 or smc02031 or sma1424 or smc03814 or sma0271 or smb20318 or smb20125 or sma1996 or smb20903 or smb20315 or smb20672 or smb20854 or smc02019 or smb20621 or smb20929 or smb21342).
- Ornithine [cytosol] + L-Arginine [extracellular space] <=> L-Arginine [cytosol] + Ornithine [extracellular space]. arginine/ornithine antiporter, encoded by sma1667 or sma1668.
- ATP [cytosol] + H2O [cytosol] + Ornithine [extracellular space] => H+ [cytosol] + ADP [cytosol] + Phosphate [cytosol] + Ornithine [cytosol]. L-ornithine ABC transport (EC 3.6.3.21), encoded by smc02118 and smc02119 and smc02120 and smc02121.
- ATP [cytosol] + H2O [cytosol] + Cu2+ [extracellular space] => H+ [cytosol] + ADP [cytosol] + Phosphate [cytosol] + Cu2+ [cytosol]. Copper transport via ABC system, encoded by sma0621 or sma0771 or sma1163.
- ATP [cytosol] + H2O [cytosol] + Cu2+ [cytosol] => H+ [cytosol] + ADP [cytosol] + Phosphate [cytosol] + Cu2+ [extracellular space]. Copper export via ATPase (EC 3.6.3.-, 3.6.3.4, 3.A.3.-.-), encoded by sma0621 or sma0771 or sma1163.
- Co2+ [cytosol] <=> Co2+ [extracellular space]. cobalt transport in/out via permease (no H+), encoded by smc00874 or smc00399.
- ATP [cytosol] + H2O [cytosol] + Co2+ [extracellular space] => H+ [cytosol] + ADP [cytosol] + Phosphate [cytosol] + Co2+ [cytosol]. Cobalt ABC transport, encoded by smb20056 and smb20057 and smb20058.